One subsystem of AGORA2 Escherichia coli KTE39, a genome-scale metabolic model of Escherichia coli KTE39, version 2.01: 15 reactions and 23 genes.

1. 4-amino-5-hydroxymethyl-2-methylpyrimidine synthetase
   5-amino-1-(5-phospho-D-ribosyl)imidazole + H2O => 4-Amino-5-hydroxymethyl-2-methylpyrimidine + glycolaldehyde + 0.5 O2 + phosphate  (cytosol)
   Genes: WG9_RS00555
   MetaNetX MNXR80464

2. hydroxymethylpyrimidine kinase (ATP), EC 2.7.1.49
   4-Amino-5-hydroxymethyl-2-methylpyrimidine + ATP => 4-Amino-2-methyl-5-phosphomethylpyrimidine + ADP + H+  (cytosol)
   Genes: WG9_RS10370
   MetaNetX MNXR2985

3. phosphomethylpyrimidine kinase, EC 2.7.4.7
   4-Amino-2-methyl-5-phosphomethylpyrimidine + ATP => 2-Methyl-4-amino-5-hydroxymethylpyrimidine diphosphate + ADP  (cytosol)
   Genes: 1169356.3.2899_18.peg
   MetaNetX MNXR69768

4. thiamine-phosphate diphosphorylase, EC 2.5.1.3
   2-Methyl-4-amino-5-hydroxymethylpyrimidine diphosphate + 4-Methyl-5-(2-phosphoethyl)-thiazole + H+ => Diphosphate + Thiamin monophosphate  (cytosol)
   Genes: WG9_RS00560
   MetaNetX MNXR55960

5. Thiamin Phosphatase, EC 3.1.3.1, 3.1.3.100, 3.1.3.2
   H2O + Thiamin monophosphate => phosphate + Thiamin  (cytosol)
   Genes: WP_001298457.1
   KEGG R02135; MetaNetX MNXR104823

6. thiamine kinase, EC 2.7.1.89
   ATP + Thiamin => ADP + H+ + Thiamin monophosphate  (cytosol)
   Genes: WP_001116601.1 or WG9_RS15805

7. thiamine-phosphate kinase, EC 2.7.4.16
   ATP + Thiamin monophosphate => ADP + Thiamine diphosphate  (cytosol)
   Genes: WP_000742109.1 or WG9_RS19305

8. Thiamine-phosphate diphosphorylase
   2-Methyl-4-amino-5-hydroxymethylpyrimidine diphosphate + 4-Methyl-5-[2-(phosphonooxy)ethyl]-1,3-thiazole-2-carboxylate + 2 H+ <=> CO2 + Diphosphate + Thiamin monophosphate  (cytosol)
   Genes: 1169356.3.5011_5.peg

9. thiaminase, EC 3.5.99.2
   H2O + Thiamin => 4-Amino-5-hydroxymethyl-2-methylpyrimidine + 4-Methyl-5-(2-hydroxyethyl)-thiazole + H+  (cytosol)
   Genes: WG9_RS18265 or WP_001237080.1 or WP_000766877.1
   MetaNetX MNXR5106

10. hydroxyethylthiazole kinase, EC 2.7.1.50
   4-Methyl-5-(2-hydroxyethyl)-thiazole + ATP => 4-Methyl-5-(2-phosphoethyl)-thiazole + ADP + H+  (cytosol)
   Genes: WG9_RS10365 or WP_001195613.1
   MetaNetX MNXR2946

11. 4-amino-2-methyl-5-phosphomethylpyrimidine synthetase
   5-amino-1-(5-phospho-D-ribosyl)imidazole + H2O + NAD+ => 4-Amino-2-methyl-5-phosphomethylpyrimidine + 2 Formate + 3 H+ + NADH  (cytosol)
   MetaNetX MNXR68362

12. 4-amino-2-methyl-5-phosphomethylpyrimidine synthetase
   5-amino-1-(5-phospho-D-ribosyl)imidazole + S-Adenosyl-L-methionine => 4-Amino-2-methyl-5-phosphomethylpyrimidine + carbon monoxide + 5-Deoxyadenosine + Formate + 2 H+ + L-methionine  (cytosol)
   Genes: 1169356.3.5012_16.peg

13. tRNA uracil 4-sulfurtransferase
   Adenylyl-[ThiS protein] + S-sulfanylcysteine-[IscS protein] + NADPH <=> AMP + HS-[IscS protein] + NADP+ + Thiocarboxy-[ThiS protein]  (cytosol)
   Genes: 1169356.3.1017_15.peg

14. Thiazole synthase
   1-deoxy-D-xylulose 5-phosphate + Iminoglycine + Thiocarboxy-[ThiS protein] <=> 2-[(2R,5Z)-2-Carboxy-4-methylthiazol-5(2H)-ylidene]ethyl phosphate + 2 H2O + H+ + [ThiS protein]  (cytosol)
   Genes: 1169356.3.5008.peg

15. thiazole phosphate synthesis
   ATP + L-cysteine + 1-deoxy-D-xylulose 5-phosphate + L-tyrosine => 4-Hydroxy-benzyl alcohol + 4-Methyl-5-(2-phosphoethyl)-thiazole + L-alanine + AMP + CO2 + H2O + H+ + Diphosphate  (cytosol)
   Genes: WP_000144571.1 and (WG9_RS00570 or WP_001166248.1) and unknown gene and WG9_RS00565 and unknown gene and WG9_RS00575
   MetaNetX MNXR69971

Genes: WG9_RS00555, 1169356.3.5012_16.peg, 1169356.3.5008.peg, WG9_RS10365, WP_001195613.1, WG9_RS10370, 1169356.3.2899_18.peg, 1169356.3.1017_15.peg, WP_001298457.1, WP_000144571.1, WG9_RS00570, WP_001166248.1, WG9_RS00565, WG9_RS00575, WP_001116601.1, WG9_RS15805, WG9_RS18265, WP_001237080.1, WP_000766877.1, WP_000742109.1, WG9_RS19305, WG9_RS00560, 1169356.3.5011_5.peg

Subsystem: Thiamine metabolism